Escherichia coli str. K-12 substr. MG1655 merged with RP_model_1_1 (brsynth/rptools): genome-scale metabolic model of Escherichia coli K-12
File merged_sbml.xml.gz in the GitHub repository brsynth/rptools.
Description: Escherichia coli str. K-12 substr. MG1655
MNXref Version: 2018/09/14
Processed Date: 2018/09/20
Source Reference: PMID:26476456
Source Link: http://bigg.ucsd.edu

The model has 2390 reactions, 1673 metabolites and 1260 genes. Metabolites by compartment: cytoplasm 954, periplasmic space 419, extracellular region 300.
The model file names no subsystems; reactions are grouped by the subsystem or pathway that their identifiers have in BiGG, VMH, KEGG or MetaCyc, so a group may be only a fragment of its pathway.

Subsystems (reactions, genes):
- kegg:Metabolic pathways: 483, 438
- Exchange and demand reactions: 287, 0
- Glycerophospholipid metabolism: 177, 22
- Transport, Outer Membrane Porin: 160, 8
- kegg:Biosynthesis of secondary metabolites: 151, 181
- Transport, extracellular: 138, 61
- Transport, Inner Membrane: 125, 87
- kegg:Microbial metabolism in diverse environments: 120, 160
- Transport: 115, 161
- kegg:Biosynthesis of antibiotics: 109, 144
- Reactions with no subsystem: 79, 38
- kegg:Biosynthesis of amino acids: 75, 92
- kegg:Purine metabolism: 75, 55
- Inorganic Ion Transport and Metabolism: 74, 47
- Cell Envelope Biosynthesis: 68, 33
- kegg:Carbon metabolism: 64, 93
- kegg:Fatty acid metabolism: 63, 20
- kegg:Pyrimidine metabolism: 55, 42
- Alternate Carbon Metabolism: 47, 30
- Lipopolysaccharide Biosynthesis / Recycling: 47, 30
- seed:Purine conversions: 45, 23
- seed:Purine conversions/dADP to dAMP: 45, 23
- seed:Purine conversions/dGDP to dGMP: 45, 23
- seed:Purine conversions/GDP to GTP: 44, 23
- seed:Purine conversions/IMP to Hypoxanthine: 43, 21
- seed:Purine conversions/AMP to ADP: 42, 22
- seed:Purine conversions/Adenine to AMP: 42, 22
- seed:Purine conversions/GMP to Guanine: 42, 20
- seed:Purine conversions/IMP to AMP: 42, 21
- Oxidative Phosphorylation: 42, 78
- seed:Purine conversions/IMP to GMP: 40, 22
- seed:Purine conversions/AMP to Hypoxanthine: 40, 22
- seed:Purine conversions/GMP to GDP: 39, 21
- seed:pyrimidine conversions: 39, 31
- seed:pyrimidine conversions/CTP to CMP: 39, 31
- seed:pyrimidine conversions/dTMP to Thymine: 39, 31
- seed:pyrimidine conversions/UMP to Uracil: 38, 31
- seed:pyrimidine conversions/UTP to CTP: 38, 31
- seed:pyrimidine conversions/dCTP to dCMP: 38, 30
- seed:pyrimidine conversions/dCMP to dTMP: 38, 30
- seed:pyrimidine conversions/CMP to Uracil: 37, 31
- seed:pyrimidine conversions/dTMP to dTTP: 37, 31
- kegg:Fatty acid biosynthesis: 36, 14
- seed:pyrimidine conversions/UMP to UTP: 36, 30
- Murein Recycling: 34, 24
- Cofactor and Prosthetic Group Biosynthesis: 34, 33
- seed:Fatty Acid Biosynthesis FASII: 31, 11
- seed:Fatty Acid Biosynthesis FASII/AcetylCoA to MalonylCoA: 31, 11
- kegg:Fatty acid degradation: 29, 6
- kegg:Glycine, serine and threonine metabolism: 28, 33
- kegg:Pyruvate metabolism: 25, 42
- kegg:2-Oxocarboxylic acid metabolism: 24, 25
- kegg:Glyoxylate and dicarboxylate metabolism: 24, 27
- kegg:Amino sugar and nucleotide sugar metabolism: 23, 21
- Nucleotide Salvage Pathway: 23, 21
- kegg:Cysteine and methionine metabolism: 23, 23
- kegg:Alanine, aspartate and glutamate metabolism: 22, 28
- kegg:Carbon fixation pathways in prokaryotes: 21, 29
- Transport, Outer Membrane: 20, 18
- kegg:Methane metabolism: 20, 30
- kegg:Pentose and glucuronate interconversions: 20, 22
- kegg:Aminoacyl-tRNA biosynthesis: 20, 23
- kegg:Arginine and proline metabolism: 19, 20
- kegg:Fatty acid elongation: 19, 5
- kegg:Propanoate metabolism: 18, 29
- kegg:Porphyrin and chlorophyll metabolism: 18, 16
- kegg:Phenylalanine, tyrosine and tryptophan biosynthesis: 17, 20
- kegg:Nicotinate and nicotinamide metabolism: 16, 15
- Transport, Mitochondrial: 16, 19
- kegg:Riboflavin metabolism: 15, 10
- seed:Folate Biosynthesis: 14, 12
- seed:Folate Biosynthesis/Dihydrofolate to Tetrahydrofolate: 14, 12
- seed:Folate Biosynthesis/Folate to Tetrahydrofolate: 14, 12
- seed:Folate Biosynthesis/GTP and Chorismate to Tetrahydrofolate: 14, 12
- seed:Arginine and Ornithine Degradation: 14, 16
- seed:Arginine and Ornithine Degradation/Ornithine to Glutamate: 14, 16
- kegg:Carbon fixation in photosynthetic organisms: 14, 18
- kegg:Lipopolysaccharide biosynthesis: 14, 15
- metacyc:palmitate biosynthesis II (bacteria and plants): 13, 6
- kegg:Fructose and mannose metabolism: 13, 13
- kegg:Arginine biosynthesis: 13, 19
- seed:Arginine and Ornithine Degradation/CarbamoylP to Ammonia: 13, 16
- seed:Arginine and Ornithine Degradation/Glutamate to Oxoglutarate: 13, 16
- seed:Arginine and Ornithine Degradation/Ornithine to Putrescine: 13, 16
- seed:Heme and Siroheme Biosynthesis: 13, 12
- seed:Heme and Siroheme Biosynthesis/Aminolevulinate to Uroporphyrinogen III: 13, 12
- seed:Heme and Siroheme Biosynthesis/Glutamate to Aminolevulinate: 13, 12
- seed:Heme and Siroheme Biosynthesis/Glycine to Aminolevulinate: 13, 12
- seed:Heme and Siroheme Biosynthesis/Uroporphyrinogen III to Heme: 13, 12
- seed:Heme and Siroheme Biosynthesis/Uroporphyrinogen III to Protoporphyrin: 13, 12
- seed:Heme and Siroheme Biosynthesis/Uroporphyrinogen III to Siroheme: 13, 12
- kegg:Butanoate metabolism: 13, 24
- Transport, chloroplast: 13, 12
- kegg:Valine, leucine and isoleucine biosynthesis: 12, 15
- seed:Glutamine, Glutamate, Aspartate and Asparagine Biosynthesis: 12, 16
- seed:Glutamine, Glutamate, Aspartate and Asparagine Biosynthesis/Aspartate to Asparagine: 12, 16
- seed:Glutamine, Glutamate, Aspartate and Asparagine Biosynthesis/Fumarate to Aspartate: 12, 16
- seed:Glutamine, Glutamate, Aspartate and Asparagine Biosynthesis/Oxaloacetate to Aspartate: 12, 16
- seed:Glutamine, Glutamate, Aspartate and Asparagine Biosynthesis/Oxoglutarate to Glutamate: 12, 16
- seed:Isoprenoid Biosynthesis: 12, 11
- seed:Isoprenoid Biosynthesis/AcetylCoA to AcetoacetylCoA: 12, 11
- seed:Isoprenoid Biosynthesis/FarnesylPP to UndecaprenylPP: 12, 11
- seed:Isoprenoid Biosynthesis/IsopentenylPP to DimethylallylPP: 12, 11
- seed:Arginine and Ornithine Degradation/Putrescine to Aminobutanal: 12, 15
- metacyc:mixed acid fermentation: 12, 43
- kegg:Pentose phosphate pathway: 12, 14
- metacyc:heterolactic fermentation: 12, 20
- kegg:Vitamin B6 metabolism: 12, 7
- kegg:Starch and sucrose metabolism: 12, 13
- kegg:Terpenoid backbone biosynthesis: 11, 11
- seed:Isoprenoid Biosynthesis/GeranylPP and IsopentenylPP to FarnesylPP: 11, 10
- seed:Isoprenoid Biosynthesis/IsopentenylPP and DimethylallylPP to GeranylPP: 11, 10
- seed:Isoprenoid Biosynthesis/Pyruvate and Glyceraldehyde3P to DimethylallylPP: 11, 10
- seed:Arginine and Ornithine Degradation/Arginine to Glutamate: 11, 12
- seed:Arginine and Ornithine Degradation/Arginine to Ornithine: 11, 12
- seed:Arginine and Ornithine Degradation/Ornithine to Proline: 11, 12
- kegg:Glycolysis / Gluconeogenesis: 11, 16
- kegg:Phenylalanine metabolism: 11, 13
- kegg:Glutathione metabolism: 11, 14
- seed:KDO2-Lipid A biosynthesis: 11, 12
- seed:KDO2-Lipid A biosynthesis/Arabinose5P and UDP N acetylglucosamine to KDO2 Lipid A: 11, 12
- seed:KDO2-Lipid A biosynthesis/Ribulose5P to Arabinose5P: 11, 12
- seed:Glycolysis and Gluconeogenesis: 10, 15
- seed:Glycolysis and Gluconeogenesis/Fructose16BP to Pyruvate: 10, 15
- seed:Glycolysis and Gluconeogenesis/Fructose6P to Pyruvate: 10, 15
- seed:Glycolysis and Gluconeogenesis/Glucose6P to Pyruvate: 10, 15
- seed:Glycolysis and Gluconeogenesis/Glucose to Glucose6P: 10, 15
- seed:Glycolysis and Gluconeogenesis/Glucose to Glycerate3P: 10, 15
- seed:Glycolysis and Gluconeogenesis/Glucose to GlyceroneP: 10, 15
- seed:Glycolysis and Gluconeogenesis/Glucose to Phosphoenolpyruvate: 10, 15
- seed:Glycolysis and Gluconeogenesis/Glucose to Pyruvate: 10, 15
- seed:Glycolysis and Gluconeogenesis/Glyceraldehyde3P to Pyruvate: 10, 15
- seed:Glycolysis and Gluconeogenesis/Phosphoenolpyruvate to Glucose6P: 10, 15
- seed:Glycolysis and Gluconeogenesis/Pyruvate to Phosphoenolpyruvate: 10, 15
- seed:Glutamine, Glutamate, Aspartate and Asparagine Biosynthesis/Glutamate to Glutamine: 10, 14
- seed:Glutamine, Glutamate, Aspartate and Asparagine Biosynthesis/Glutamine to Glutamate: 10, 14
- kegg:Sulfur metabolism: 10, 14
- seed:Isoprenoid Biosynthesis/AcetylCoA and AcetoacetylCoA to IsopentenylPP: 10, 8
- seed:Isoprenoid Biosynthesis/Pyruvate and Glyceraldehyde3P to IsopentenylPP: 10, 10
- seed:Pyridoxin (Vitamin B6) Biosynthesis: 10, 7
- seed:Pyridoxin (Vitamin B6) Biosynthesis/Erythrose4P and Deoxyxylulose5P to Pyridoxal5P: 10, 7
- seed:Pyridoxin (Vitamin B6) Biosynthesis/Glyceraldehyde3P and Pyruvate to Deoxyxylulose5P: 10, 7
- seed:Pyridoxin (Vitamin B6) Biosynthesis/Pyridoxal to Pyridoxal5P: 10, 7
- seed:Pyridoxin (Vitamin B6) Biosynthesis/Pyridoxamine to Pyridoxal5P: 10, 7
- seed:Pyridoxin (Vitamin B6) Biosynthesis/Pyridoxine to Pyridoxal5P: 10, 7
- seed:Pyridoxin (Vitamin B6) Biosynthesis/Ribulose5P and Glyceraldehyde3P to Pyridoxal5P: 10, 7
- seed:Arginine and Ornithine Degradation/Arginine to Putrescine: 10, 11
- Intracellular demand: 10, 0
- metacyc:gluconeogenesis I: 10, 12
- kegg:Ascorbate and aldarate metabolism: 10, 14
- seed:Tryptophan synthesis: 9, 8
- seed:Tryptophan synthesis/Chorismate to Tryptophan: 9, 8
- seed:Glycolysis and Gluconeogenesis/GlyceroneP to Pyruvate: 9, 12
- seed:Glutamine, Glutamate, Aspartate and Asparagine Biosynthesis/Glutamate racemase: 9, 11
- seed:NAD and NADP cofactor biosynthesis global: 9, 10
- seed:NAD and NADP cofactor biosynthesis global/Aspartate and PRPP to NAD: 9, 10
- seed:NAD and NADP cofactor biosynthesis global/NAD to NADP: 9, 10
- seed:NAD and NADP cofactor biosynthesis global/Ribosylnicotinamide to NAD: 9, 10
- seed:NAD and NADP cofactor biosynthesis global/Tryptophan and PRPP to NAD: 9, 10
- seed:Gamma-aminobutyrate (GABA) shunt: 9, 11
- seed:Gamma-aminobutyrate (GABA) shunt/Aminobutanal to Succinate semialdehyde: 9, 11
- seed:Gamma-aminobutyrate (GABA) shunt/Succinate semialdehyde to CrotonoylCoA: 9, 11
- seed:Gamma-aminobutyrate (GABA) shunt/Succinate semialdehyde to Succinate: 9, 11
- seed:Entner-Doudoroff Pathway: 9, 10
- seed:Entner-Doudoroff Pathway/Gluconate to Glyceraldehyde3P and Pyruvate: 9, 10
- seed:Entner-Doudoroff Pathway/Gluconate to Phosphogluconate: 9, 10
- seed:Entner-Doudoroff Pathway/Glucose to Phosphogluconate: 9, 10
- seed:Entner-Doudoroff Pathway/Phosphogluconate to Glyceraldehyde3P and Pyruvate: 9, 10
- seed:Chorismate Synthesis: 9, 13
- seed:Chorismate Synthesis/Erythrose4P and Phosphoenolpyruvate to Chorismate: 9, 13
- metacyc:flavin biosynthesis I (bacteria and plants): 9, 6
- kegg:Galactose metabolism: 9, 13
- metacyc:adenosine nucleotides degradation I: 9, 8
- metacyc:palmitate biosynthesis I (animals and fungi): 9, 5
- kegg:Thiamine metabolism: 8, 8
- metacyc:L-histidine biosynthesis: 8, 7
- seed:Histidine Biosynthesis: 8, 7
- seed:Histidine Biosynthesis/PRPP to Histidine and AICAR: 8, 7
- seed:Branched-Chain Amino Acid Biosynthesis: 8, 11
- seed:Branched-Chain Amino Acid Biosynthesis/Oxoisovalerate to Leucine: 8, 11
- metacyc:pyrimidine deoxyribonucleotides de novo biosynthesis I: 8, 10
- metacyc:pyrimidine deoxyribonucleotides de novo biosynthesis III: 8, 10
- metacyc:superpathway of pyrimidine deoxyribonucleotides de novo biosynthesis (E. coli): 8, 10
- seed:NAD and NADP cofactor biosynthesis global/Nicotinamide and PRPP to NAD: 8, 9
- seed:NAD and NADP cofactor biosynthesis global/Nicotinate and PRPP to NAD: 8, 9
- kegg:Lysine biosynthesis: 8, 9
- kegg:Ubiquinone and other terpenoid-quinone biosynthesis: 8, 10
- metacyc:pyridoxal 5'-phosphate salvage II (plants): 8, 3
- seed:Pyruvate metabolism I: 8, 9
- seed:Pyruvate metabolism I/ anaplerotic reactions, PEP/Malate to Pyruvate: 8, 9
- seed:Pyruvate metabolism I/ anaplerotic reactions, PEP/Oxaloacetate to Phosphoenolpyruvate: 8, 9
- seed:Pyruvate metabolism I/ anaplerotic reactions, PEP/Pyruvate to Malate: 8, 9
- seed:Methionine Biosynthesis: 8, 11
- seed:Methionine Biosynthesis/Adenosylmethionine to Homocysteine: 8, 11
- seed:Methionine Biosynthesis/Homocysteine to Methionine: 8, 11
- seed:Methionine Biosynthesis/Homoserine to Homocysteine using Sulfhydrylation: 8, 11
- seed:Methionine Biosynthesis/Methionine to Adenosylmethionine: 8, 11
- seed:Methionine Biosynthesis/Serine to Cysteine: 8, 11
- metacyc:methylaspartate cycle: 8, 12
- seed:Glyoxylate bypass: 8, 10
- seed:Glyoxylate bypass/AcetylCoA and Glyoxylate to Oxaloacetate: 8, 10
- kegg:Folate biosynthesis: 8, 9
- Arginine and proline metabolism: 8, 9
- kegg:Degradation of aromatic compounds: 8, 10
- seed:Branched-Chain Amino Acid Biosynthesis/Oxoisovalerate to Valine: 7, 10
- seed:Branched-Chain Amino Acid Biosynthesis/Pyruvate to Oxoisovalerate: 7, 10
- seed:Branched-Chain Amino Acid Biosynthesis/Threonine and Pyruvate to Isoleucine: 7, 10
- kegg:Pantothenate and CoA biosynthesis: 7, 7
- kegg:Valine, leucine and isoleucine degradation: 7, 6
- seed:D-Galacturonate Utilization: 7, 7
- seed:D-Galacturonate Utilization/Galacturonate to Glyceraldehyde3P: 7, 7
- seed:D-Galacturonate Utilization/Glucuronate to Glyceraldehyde3P: 7, 7
- metacyc:3-hydroxypropanoate/4-hydroxybutanate cycle: 7, 10
- metacyc:pyruvate fermentation to hexanol (engineered): 7, 5
- metacyc:L-lysine biosynthesis I: 7, 9
- seed:Lysine Biosynthesis DAP Pathway: 7, 9
- seed:Lysine Biosynthesis DAP Pathway/Aspartate to Diaminoheptanedioate: 7, 9
- seed:Lysine Biosynthesis DAP Pathway/Diaminoheptanedioate to Lysine: 7, 9
- metacyc:Bifidobacterium shunt: 7, 13
- seed:Fermentations: 7, 18
- metacyc:glycolysis I (from glucose 6-phosphate): 7, 10
- metacyc:glycolysis II (from fructose 6-phosphate): 7, 10
- seed:Pyruvate metabolism I/ anaplerotic reactions, PEP/Oxaloacetate to Pyruvate: 7, 7
- seed:Pyruvate metabolism I/ anaplerotic reactions, PEP/Phosphoenolpyruvate to Oxaloacetate: 7, 7
- seed:Methionine Biosynthesis/Homoserine to Homocysteine using Cysteine: 7, 9
- kegg:Citrate cycle (TCA cycle): 7, 10
- metacyc:partial TCA cycle (obligate autotrophs): 7, 11
- seed:TCA Cycle: 7, 10
- seed:TCA Cycle/AcetylCoA and Oxaloacetate to Oxaloacetate: 7, 10
- seed:TCA Cycle/AcetylCoA and Oxaloacetate to Oxoglutarate: 7, 10
- seed:TCA Cycle/AcetylCoA and Oxaloacetate to SuccinylCoA: 7, 10
- seed:TCA Cycle/Fumarate to Oxaloacetate: 7, 10
- seed:TCA Cycle/Oxaloacetate to Succinate: 7, 10
- seed:TCA Cycle/Oxaloacetate to SuccinylCoA: 7, 10
- seed:TCA Cycle/SuccinylCoA to Oxaloacetate: 7, 10
- Nitrogen metabolism: 7, 11
- seed:Common Pathway For Synthesis of Aromatic Compounds (DAHP synthase to chorismate): 7, 11
- seed:Common Pathway For Synthesis of Aromatic Compounds (DAHP synthase to chorismate)/Erythrose4P and Phosphoenolpyruvate to Chorismate: 7, 11
- metacyc:flavin biosynthesis III (fungi): 7, 5
- seed:Riboflavin, FMN and FAD metabolism: 7, 5
- seed:Riboflavin, FMN and FAD metabolism/FMN to FAD: 7, 5
- seed:Riboflavin, FMN and FAD metabolism/GTP and Ribulose5P to Riboflavin: 7, 5
- seed:Riboflavin, FMN and FAD metabolism/Riboflavin to FMN: 7, 5
- seed:Polyamine Metabolism: 7, 8
- seed:Polyamine Metabolism/Putrescine to Spermidine: 7, 8
- Intracellular source/sink: 7, 0
- metacyc:anaerobic energy metabolism (invertebrates, mitochondrial): 7, 11
- metacyc:L-tryptophan biosynthesis: 6, 5
- Glycolysis / Gluconeogenesis: 6, 7
- kegg:Glycerophospholipid metabolism: 6, 5
- seed:Threonine degradation: 6, 8
- seed:Threonine degradation/Threonine to Methylglyoxal: 6, 8
- kegg:Nitrogen metabolism: 6, 11
- seed:The Tartronate Semialdehyde Hub: 6, 8
- seed:The Tartronate Semialdehyde Hub/Tartrate to Oxaloacetate: 6, 8
- seed:De Novo Pyrimidine Synthesis: 6, 8
- seed:De Novo Pyrimidine Synthesis/Glutamine to CarbamoylP: 6, 8
- metacyc:methylerythritol phosphate pathway I: 6, 6
- metacyc:methylerythritol phosphate pathway II: 6, 6
- Membrane Lipid Metabolism: 6, 3
- kegg:D-Glutamine and D-glutamate metabolism: 6, 8
- seed:Threonine and Homoserine Biosynthesis: 6, 7
- seed:Threonine and Homoserine Biosynthesis/Aspartate to Homoserine: 6, 7
- seed:Threonine and Homoserine Biosynthesis/Homoserine to Threonine: 6, 7
- seed:Threonine and Homoserine Biosynthesis/Oxaloacetate to Homoserine: 6, 7
- kegg:Histidine metabolism: 6, 6
- seed:Calvin-Benson cycle: 6, 11
- seed:Calvin-Benson cycle/Glyceraldehyde3P to Ribulose15BP: 6, 11
- seed:Pentose phosphate pathway: 6, 9
- seed:Pentose phosphate pathway/Glucose6P to Erythrose4P and Fructose6P: 6, 9
- seed:Pentose phosphate pathway/Glucose6P to Glyceraldehyde3P and Fructose6P: 6, 9
- seed:Pentose phosphate pathway/Glucose6P to PRPP: 6, 9
- seed:Pentose phosphate pathway/Glucose6P to Ribulose5P: 6, 9
- seed:Pentose phosphate pathway/Glucose6P to Sedoheptulose7P and Glyceraldehyde3P: 6, 9
- seed:Pentose phosphate pathway/Glucose6P to Xylulose5P: 6, 9
- seed:Pentose phosphate pathway/Phosphogluconate to Glyceraldehyde3P and Fructose6P: 6, 9
- metacyc:superpathway of fermentation (Chlamydomonas reinhardtii): 6, 17
- metacyc:superpathway of glucose and xylose degradation: 6, 10
- metacyc:TCA cycle I (prokaryotic): 6, 12
- metacyc:TCA cycle II (plants and fungi): 6, 12
- metacyc:TCA cycle IV (2-oxoglutarate decarboxylase): 6, 10
- metacyc:gluconeogenesis III: 6, 8
- seed:Lactose and Galactose Uptake and Utilization: 6, 10
- seed:Lactose and Galactose Uptake and Utilization/Galactose6P to Glyceraldehyde3P and GlyceroneP: 6, 10
- seed:Lactose and Galactose Uptake and Utilization/Galactose to UDP glucose: 6, 10
- seed:Lactose and Galactose Uptake and Utilization/Lactose6P to Galactose6P and Glucose: 6, 10
- seed:Lactose and Galactose Uptake and Utilization/Lactose to Galactose and Glucose: 6, 10
- seed:Fermentations/ Mixed acid/Phosphoenolpyruvate to Oxaloacetate: 6, 16
- seed:Fermentations/ Mixed acid/Pyruvate to Acetate and Formate: 6, 16
- seed:Fermentations/ Mixed acid/Pyruvate to Ethanol and Formate: 6, 16
- metacyc:glycerol degradation to butanol: 6, 9
- metacyc:glycolysis III (from glucose): 6, 9
- metacyc:glycolysis IV (plant cytosol): 6, 9
- seed:Polyamine Metabolism/Spermidine to Spermine: 6, 7
- metacyc:adenosine nucleotides degradation II: 6, 9
- kegg:Glycerolipid metabolism: 6, 6
- Purine and Pyrimidine Biosynthesis: 6, 5
- seed:Sialic Acid Metabolism: 6, 6
- seed:Sialic Acid Metabolism/Fructose6P to UDP N acetylglucosamine: 6, 6
- seed:Sialic Acid Metabolism/N acetylneuraminate to CMP N acetylneuraminate: 6, 6
- seed:Sialic Acid Metabolism/N acetylneuraminate to N acetylglucosamine6P: 6, 6
- seed:Sialic Acid Metabolism/UDP N acetylglucosamine to N acetylneuraminate: 6, 6
- seed:Coenzyme B12 biosynthesis: 6, 5
- seed:Coenzyme B12 biosynthesis/Uroporphyrinogen III to Coenzyme B12 anaerobic: 6, 5
- metacyc:(8E,10E)-dodeca-8,10-dienol biosynthesis: 6, 4
- metacyc:L-arginine biosynthesis II (acetyl cycle): 6, 9
- seed:Thiamin biosynthesis: 5, 5
- seed:Thiamin biosynthesis/AIR to HydroxymethylpyrimidinePP: 5, 5
- seed:Thiamin biosynthesis/HydroxymethylpyrimidinePP to ThiaminPP: 5, 5
- Murein Biosynthesis: 5, 0
- metacyc:pyrimidine deoxyribonucleotides biosynthesis from CTP: 5, 8
- metacyc:pyrimidine deoxyribonucleotides de novo biosynthesis IV: 5, 8
- metacyc:UMP biosynthesis I: 5, 7
- metacyc:UMP biosynthesis II: 5, 7
- metacyc:UMP biosynthesis III: 5, 7
- seed:De Novo Pyrimidine Synthesis/CarbamoylP and PRPP to UMP: 5, 7
- metacyc:pyridoxal 5'-phosphate biosynthesis I: 5, 5
- metacyc:L-arginine degradation II (AST pathway): 5, 5
- metacyc:L-citrulline biosynthesis: 5, 8
- seed:Threonine degradation/Threonine to Glycine and Acetaldehyde: 5, 8
- kegg:Peptidoglycan biosynthesis: 5, 6
- metacyc:anaerobic energy metabolism (invertebrates, cytosol): 5, 6
- metacyc:ppGpp biosynthesis: 5, 5
- kegg:Benzoate degradation: 5, 8
- kegg:Lysine degradation: 5, 7
- kegg:Tryptophan metabolism: 5, 6
- metacyc:L-glutamate degradation V (via hydroxyglutarate): 5, 7
- seed:Acetyl-CoA fermentation to Butyrate: 5, 7
- seed:Acetyl-CoA fermentation to Butyrate/ButanoylCoA to Butanoate: 5, 7
- seed:Acetyl-CoA fermentation to Butyrate/CrotonoylCoA to ButanoylCoA: 5, 7
- seed:Fermentations/ Lactate/Fructose6P to Acetate and Erythrose4P: 5, 11
- seed:Fermentations/ Lactate/Fructose6P to Ethanol and Erythrose4P: 5, 11
- seed:Fermentations/ Lactate/Pyruvate to Lactate: 5, 11
- seed:Fermentations/ Lactate/Xylulose5P to Acetate and Glyceraldehyde3P: 5, 11
- seed:Fermentations/ Lactate/Xylulose5P to Ethanol and Glyceraldehyde3P: 5, 11
- metacyc:reductive TCA cycle I: 5, 9
- Putative Transporters: 5, 5
- metacyc:C4 photosynthetic carbon assimilation cycle, NAD-ME type: 5, 5
- metacyc:TCA cycle III (animals): 5, 9
- metacyc:pyruvate fermentation to propanoate I: 5, 6
- seed:Glyoxylate bypass/AcetylCoA and Oxaloacetate to Succinate and Glyoxylate: 5, 5
- metacyc:6-hydroxymethyl-dihydropterin diphosphate biosynthesis I: 5, 5
- Methionine Metabolism: 5, 5
- seed:Methionine Salvage: 5, 1
- seed:Methionine Salvage/Methylthioadenosine to Methionine: 5, 1
- metacyc:flavin biosynthesis II (archaea): 5, 4
- metacyc:L-ascorbate degradation II (bacterial, aerobic): 5, 8
- seed:L-ascorbate utilization (and related gene clusters): 5, 8
- seed:L-ascorbate utilization (and related gene clusters)/Ascorbate6P to Xylulose5P: 5, 8
- seed:De Novo Pyrimidine Synthesis/Uracil and PRPP to UMP: 5, 7
- seed:Pyruvate metabolism II: 5, 9
- seed:Pyruvate metabolism II/ acetyl-CoA, acetogenesis from pyruvate/Acetaldehyde to AcetylCoA: 5, 9
- seed:Pyruvate metabolism II/ acetyl-CoA, acetogenesis from pyruvate/Acetate to AcetylCoA: 5, 9
- seed:Pyruvate metabolism II/ acetyl-CoA, acetogenesis from pyruvate/Pyruvate to AcetylCoA: 5, 9
- metacyc:C4 photosynthetic carbon assimilation cycle, PEPCK type: 5, 5
- kegg:Tyrosine metabolism: 5, 4
- metacyc:urate biosynthesis/inosine 5'-phosphate degradation: 5, 8
- metacyc:UTP and CTP dephosphorylation I: 5, 5
- seed:Glycerol and Glycerol-3-phosphate Uptake and Utilization: 5, 5
- seed:Glycerol and Glycerol-3-phosphate Uptake and Utilization/Glycerol3P to GlyceroneP: 5, 5
- seed:Glycerol and Glycerol-3-phosphate Uptake and Utilization/Glycerol to GlyceroneP: 5, 5
- seed:Glycerol and Glycerol-3-phosphate Uptake and Utilization/Glycerophosphocholine to GlyceroneP and Choline: 5, 5
- seed:Glycerol and Glycerol-3-phosphate Uptake and Utilization/Glycerophosphoethanolamine to GlyceroneP and Ethanolamine: 5, 5
- metacyc:guanosine nucleotides degradation III: 5, 9
- metacyc:chorismate biosynthesis from 3-dehydroquinate: 5, 7
- metacyc:1-butanol autotrophic biosynthesis (engineered): 5, 10
- metacyc:Entner-Doudoroff pathway III (semi-phosphorylative): 5, 8
- metacyc:gluconeogenesis II (Methanobacterium thermoautotrophicum): 5, 9
- metacyc:purine ribonucleosides degradation: 5, 3
- metacyc:pyridoxal 5'-phosphate salvage I: 5, 3
- seed:Central meta-cleavage pathway of aromatic compound degradation: 5, 3
- seed:Central meta-cleavage pathway of aromatic compound degradation/Dihydroxycinnamate to Fumarate and Pyruvate: 5, 3
- seed:Central meta-cleavage pathway of aromatic compound degradation/Dihydroxyphenylpropanoate to Fumarate and Pyruvate: 5, 3
- seed:Central meta-cleavage pathway of aromatic compound degradation/Hydroxycinnamate to Dihydroxycinnamate: 5, 3
- seed:Central meta-cleavage pathway of aromatic compound degradation/Hydroxyphenylpropanoate to Dihydroxyphenylpropanoate: 5, 3
- seed:Coenzyme B12 biosynthesis/Uroporphyrinogen III to Coenzyme B12 aerobic: 5, 5
- metacyc:NAD biosynthesis I (from aspartate): 5, 5
- Citric Acid Cycle: 5, 9
- Transport, mitochondria: 5, 6
- seed:D-gluconate and ketogluconates metabolism: 5, 5
- seed:D-gluconate and ketogluconates metabolism/Dehydrogluconate to Phosphogluconate: 5, 5
- metacyc:L-arginine biosynthesis III (via N-acetyl-L-citrulline): 5, 7
- metacyc:4-amino-2-methyl-5-diphosphomethylpyrimidine biosynthesis (yeast): 5, 5
- seed:Proline Synthesis: 5, 4
- seed:Proline Synthesis/Glutamate to Proline: 5, 4
- metacyc:ubiquinol-8 biosynthesis (prokaryotic): 5, 5
- metacyc:L-ornithine biosynthesis I: 5, 6
- seed:Arginine Biosynthesis extended: 5, 6
- seed:Arginine Biosynthesis extended/Glutamate to Arginine: 5, 6
- metacyc:thiamine formation from pyrithiamine and oxythiamine (yeast): 4, 4
- metacyc:thiamine salvage IV (yeast): 4, 4
- metacyc:octanoyl-[acyl-carrier protein] biosynthesis (mitochondria, yeast): 4, 8
- seed:Mannose Metabolism: 4, 3
- seed:Mannose Metabolism/Mannose6P to Fructose6P: 4, 3
- seed:Mannose Metabolism/Mannose6P to GDP mannose: 4, 3
- seed:Mannose Metabolism/Mannose to GDP mannose: 4, 3
- seed:Deoxyribose and Deoxynucleoside Catabolism: 4, 3
- seed:Deoxyribose and Deoxynucleoside Catabolism/Deoxyadenosine to Glyceraldehyde3P: 4, 3
- seed:Deoxyribose and Deoxynucleoside Catabolism/Deoxyguanosine to Glyceraldehyde3P: 4, 3
- seed:Deoxyribose and Deoxynucleoside Catabolism/Deoxyribose1P to Glyceraldehyde3P: 4, 3
- seed:Deoxyribose and Deoxynucleoside Catabolism/Deoxyribose to Glyceraldehyde3P: 4, 3
- seed:Deoxyribose and Deoxynucleoside Catabolism/Deoxyuridine to Glyceraldehyde3P: 4, 3
- seed:Deoxyribose and Deoxynucleoside Catabolism/Thymidine to Glyceraldehyde3P: 4, 3
- metacyc:pyrimidine deoxyribonucleotide phosphorylation: 4, 4
- metacyc:L-valine biosynthesis: 4, 7
- seed:Alanine biosynthesis: 4, 4
- seed:Alanine biosynthesis/Cysteine to L Alanine: 4, 4
- seed:Alanine biosynthesis/L Alanine to D Alanine: 4, 4
- seed:Alanine biosynthesis/Pyruvate to L Alanine: 4, 4
- seed:Ethanolamine utilization: 4, 9
- seed:Ethanolamine utilization/Ethanolamine to AcetylCoA: 4, 9
- kegg:Biotin metabolism: 4, 4
- seed:Inorganic Sulfur Assimilation: 4, 6
- seed:Inorganic Sulfur Assimilation/Sulfate to Sulfide: 4, 6
- metacyc:NAD salvage pathway I: 4, 5
- metacyc:pyridine nucleotide cycling (plants): 4, 5
- metacyc:pyrimidine deoxyribonucleotides de novo biosynthesis II: 4, 6
- seed:L-rhamnose utilization: 4, 4
- seed:L-rhamnose utilization/Rhamnose to Lactate and GlyceroneP: 4, 4
- metacyc:D-galacturonate degradation I: 4, 4
- metacyc:tetrapyrrole biosynthesis I (from glutamate): 4, 4
- metacyc:L-lysine biosynthesis II: 4, 6
- metacyc:L-lysine biosynthesis VI: 4, 6
- seed:Peptidoglycan Biosynthesis 2: 4, 5
- seed:Peptidoglycan Biosynthesis 2/UDP N acetylglucosamine to UDP N acetylmuramate: 4, 5
- seed:Peptidoglycan Biosynthesis 2/UDP N acetylmuramate to UDP N acetylmuramoyl plus more: 4, 5
- seed:Pyruvate Alanine Serine Interconversions: 4, 8
- seed:Pyruvate Alanine Serine Interconversions/Aminoisobutanoate to Methylmalonate semialdehyde: 4, 8
- seed:Pyruvate Alanine Serine Interconversions/D Alanine to L Alanine: 4, 8
- seed:Pyruvate Alanine Serine Interconversions/L Alanine to Pyruvate: 4, 8
- seed:Pyruvate Alanine Serine Interconversions/Pyruvate to D Alanine: 4, 8
- seed:Pyruvate Alanine Serine Interconversions/Pyruvate to Serine: 4, 8
- seed:Pyruvate Alanine Serine Interconversions/beta Alanine to Malonate semialdehyde: 4, 8
- ATP-driven transport: 4, 14
- metacyc:Rubisco shunt: 4, 8
- metacyc:formaldehyde assimilation III (dihydroxyacetone cycle): 4, 5
- seed:Calvin-Benson cycle/Ribulose15BP to Glyceraldehyde3P: 4, 6
- metacyc:crotonate fermentation (to acetate and cyclohexane carboxylate): 4, 5
- metacyc:gallate degradation III (anaerobic): 4, 9
- metacyc:glutaryl-CoA degradation: 4, 5
- metacyc:pyruvate fermentation to butanoate: 4, 5
- metacyc:pyruvate fermentation to butanol I: 4, 5
- metacyc:pyruvate fermentation to butanol II (engineered): 4, 5
- seed:Acetyl-CoA fermentation to Butyrate/AcetylCoA to CrotonoylCoA: 4, 5
- kegg:Streptomycin biosynthesis: 4, 7
- seed:Ribonucleotide reduction: 4, 4
- seed:Ribonucleotide reduction/ADP to dADP: 4, 4
- seed:Ribonucleotide reduction/ATP to dATP: 4, 4
- seed:Ribonucleotide reduction/CTP to dCTP: 4, 4
- seed:Ribonucleotide reduction/GDP to dGDP: 4, 4
- seed:Ribonucleotide reduction/GTP to dGTP: 4, 4
- seed:LOS core oligosaccharide biosynthesis: 4, 4
- seed:LOS core oligosaccharide biosynthesis/Sedoheptulose7P to ADP L glyceromannoheptose: 4, 4
- metacyc:inosine-5'-phosphate biosynthesis I: 4, 4
- metacyc:inosine-5'-phosphate biosynthesis III: 4, 4
- seed:De Novo Purine Biosynthesis: 4, 4
- seed:De Novo Purine Biosynthesis/AICAR to IMP: 4, 4
- seed:De Novo Purine Biosynthesis/AIR to IMP: 4, 4
- seed:De Novo Purine Biosynthesis/PRPP to AIR: 4, 4
- seed:De Novo Purine Biosynthesis/Ribose5P to PRPP: 4, 4
- metacyc:3-phenylpropanoate and 3-(3-hydroxyphenyl)propanoate degradation to 2-oxopent-4-enoate: 4, 7
- metacyc:formaldehyde assimilation I (serine pathway): 4, 6
- metacyc:glyoxylate cycle: 4, 6
- metacyc:reductive TCA cycle II: 4, 8
- seed:Glycolate, glyoxylate interconversions: 4, 4
- seed:Glycolate, glyoxylate interconversions/Glycoaldehyde to Glyoxylate: 4, 4
- seed:Glycolate, glyoxylate interconversions/Phosphoglycolate to Glyoxylate: 4, 4
- seed:Coenzyme A Biosynthesis: 4, 4
- seed:Coenzyme A Biosynthesis/Aspartate and Oxoisovalerate to Pantothenate: 4, 4
- seed:Coenzyme A Biosynthesis/Pantetheine to CoA: 4, 4
- seed:Coenzyme A Biosynthesis/Pantothenate to CoA: 4, 4
- metacyc:L-ascorbate degradation I (bacterial, anaerobic): 4, 7
- metacyc:chitin degradation to ethanol: 4, 7
- Transport, Peroxisomal: 4, 5
- metacyc:L-isoleucine biosynthesis I (from threonine): 4, 7
- metacyc:L-isoleucine biosynthesis III: 4, 7
- metacyc:L-leucine biosynthesis: 4, 5
- metacyc:L-lysine fermentation to acetate and butanoate: 4, 8
- metacyc:acetylene degradation: 4, 9
- metacyc:purine nucleobases degradation I (anaerobic): 4, 7
- metacyc:purine nucleobases degradation II (anaerobic): 4, 9
- kegg:Biosynthesis of siderophore group nonribosomal peptides: 4, 4
- metacyc:2,3-dihydroxybenzoate biosynthesis: 4, 4
- metacyc:guanosine nucleotides degradation I: 4, 7
- metacyc:guanosine nucleotides degradation II: 4, 7
- metacyc:ethylene biosynthesis V (engineered): 4, 7
- metacyc:glycolysis V (Pyrococcus): 4, 7
- metacyc:photosynthetic 3-hydroxybutanoate biosynthesis (engineered): 4, 9
- metacyc:adenine and adenosine salvage III: 4, 5
- metacyc:guanosine ribonucleotides de novo biosynthesis: 4, 5
- metacyc:adenosylcobalamin salvage from cobinamide I: 4, 3
- metacyc:putrescine biosynthesis IV: 4, 5
- metacyc:TCA cycle VII (acetate-producers): 4, 9
- metacyc:purine deoxyribonucleosides salvage: 4, 3
- seed:Methylglyoxal Metabolism: 4, 4
- seed:Methylglyoxal Metabolism/GlyceroneP to Methylglyoxal: 4, 4
- seed:Methylglyoxal Metabolism/Methylglyoxal to Lactate: 4, 4
- metacyc:anhydromuropeptides recycling: 4, 3
- kegg:One carbon pool by folate: 4, 3
- metacyc:adenosylcobalamin biosynthesis from cobyrinate a,c-diamide II: 4, 4
- seed:L-fucose utilization: 4, 5
- seed:L-fucose utilization/Fucose to Lactate and GlyceroneP: 4, 5
- metacyc:D-fructuronate degradation: 4, 4
- metacyc:6-hydroxymethyl-dihydropterin diphosphate biosynthesis III (Chlamydia): 4, 3
- metacyc:lipid IVA biosynthesis: 4, 5
- metacyc:ubiquinol-8 biosynthesis (eukaryotic): 4, 4
- seed:Ubiquinone Biosynthesis: 4, 5
- seed:Ubiquinone Biosynthesis/Chorismate to Hydroxybenzoate: 4, 5
- seed:Ubiquinone Biosynthesis/Hydroxybenzoate to Ubiquinone: 4, 5
- metacyc:L-serine biosynthesis: 4, 4
- Transport, Lysosomal: 4, 5
- Transport, Nuclear: 3, 5
- seed:Alginate metabolism: 3, 3
- seed:Alginate metabolism/Fructose6P to GDP mannuronate: 3, 3
- metacyc:adenine and adenosine salvage V: 3, 3
- metacyc:putrescine degradation II: 3, 3
- metacyc:thiamine salvage II: 3, 3
- kegg:Glucosinolate biosynthesis: 3, 2
- metacyc:L-alanine biosynthesis I: 3, 4
- metacyc:fatty acid biosynthesis initiation I: 3, 7
- kegg:Cyanoamino acid metabolism: 3, 4
- metacyc:ASNSYNB-RXN: 3, 5
- seed:Biotin biosynthesis: 3, 3
- seed:Biotin biosynthesis/Pimelate to PimeloylCoA: 3, 3
- seed:Biotin biosynthesis/PimeloylCoA to Biotin: 3, 3
- metacyc:L-threonine degradation III (to methylglyoxal): 3, 1
- kegg:Biosynthesis of unsaturated fatty acids: 3, 3
- metacyc:3-hydroxypropanoate cycle: 3, 5
- metacyc:allantoin degradation IV (anaerobic): 3, 4
- metacyc:GLUTAMATESYN-RXN: 3, 5
- metacyc:tetrapyrrole biosynthesis II (from glycine): 3, 3
- metacyc:L-lysine biosynthesis III: 3, 5
- seed:Stringent Response, (p)ppGpp metabolism: 3, 3
- seed:Stringent Response, (p)ppGpp metabolism/GDP to ppGpp: 3, 3
- seed:Stringent Response, (p)ppGpp metabolism/GTP to ppGpp: 3, 3
- seed:Stringent Response, (p)ppGpp metabolism/ppGpp to GDP: 3, 3
- seed:L-Arabinose utilization: 3, 5
- seed:L-Arabinose utilization/Arabinose to Oxoglutarate: 3, 5
- seed:L-Arabinose utilization/Arabinose to Xylulose5P: 3, 5
- metacyc:1,4-dihydroxy-2-naphthoate biosynthesis: 3, 3
- metacyc:Calvin-Benson-Bassham cycle: 3, 4
- metacyc:NAD/NADP-NADH/NADPH cytosolic interconversion (yeast): 3, 3
- metacyc:pentose phosphate pathway (oxidative branch) I: 3, 3
- metacyc:inosine-5'-phosphate biosynthesis II: 3, 3
- Glycine and Serine Metabolism: 3, 3
- metacyc:UDP-N-acetylmuramoyl-pentapeptide biosynthesis I (meso-diaminopimelate containing): 3, 4
- metacyc:UTP and CTP de novo biosynthesis: 3, 5
- metacyc:incomplete reductive TCA cycle: 3, 6
- metacyc:superpathway of glyoxylate cycle and fatty acid degradation: 3, 5
- metacyc:L-glutamine biosynthesis III: 3, 5
- metacyc:L-lyxose degradation: 3, 6
- seed:Threonine anaerobic catabolism gene cluster: 3, 9
- seed:Threonine anaerobic catabolism gene cluster/Threonine to Propanoate: 3, 9
- seed:Threonine anaerobic catabolism gene cluster/Threonine to PropanoylCoA: 3, 9
- metacyc:ethanol degradation II: 3, 5
- metacyc:L-isoleucine biosynthesis II: 3, 6
- metacyc:L-isoleucine biosynthesis IV: 3, 6
- metacyc:L-asparagine degradation III (mammalian): 3, 4
- metacyc:D-galactarate degradation I: 3, 3
- metacyc:D-glucarate degradation I: 3, 4
- seed:D-galactarate, D-glucarate and D-glycerate catabolism: 3, 4
- seed:D-galactarate, D-glucarate and D-glycerate catabolism/Galactarate to Dioxopentanoate: 3, 4
- seed:D-galactarate, D-glucarate and D-glycerate catabolism/Galactarate to Pyruvate and Glycerate3P: 3, 4
- seed:D-galactarate, D-glucarate and D-glycerate catabolism/Glucarate to Dioxopentanoate: 3, 4
- seed:D-galactarate, D-glucarate and D-glycerate catabolism/Glucarate to Pyruvate and Glycerate3P: 3, 4
- kegg:Taurine and hypotaurine metabolism: 3, 6
- metacyc:pyruvate fermentation to acetate II: 3, 8
- metacyc:pyruvate fermentation to acetate IV: 3, 11
- metacyc:NAD/NADH phosphorylation and dephosphorylation: 3, 4
- metacyc:pyrimidine deoxyribonucleosides salvage: 3, 2
- seed:D-Tagatose and Galactitol Utilization: 3, 6
- seed:D-Tagatose and Galactitol Utilization/Galactitol1P to Glyceraldehyde3P and GlyceroneP: 3, 6
- metacyc:tunicamycin biosynthesis: 3, 5
- seed:Glycerolipid and Glycerophospholipid Metabolism in Bacteria: 3, 3
- seed:Glycerolipid and Glycerophospholipid Metabolism in Bacteria/Diacylglycerol3P to Cardiolipin: 3, 3
- seed:Glycerolipid and Glycerophospholipid Metabolism in Bacteria/Diacylglycerol3P to Phosphatidylethanolamine: 3, 3
- seed:Glycerolipid and Glycerophospholipid Metabolism in Bacteria/Diacylglycerol to Diacylglycerol3P: 3, 3
- seed:Glycerolipid and Glycerophospholipid Metabolism in Bacteria/Glycerate3P to Diacylglycerol3P: 3, 3
- seed:Glycerolipid and Glycerophospholipid Metabolism in Bacteria/GlyceroneP to Diacylglycerol3P: 3, 3
- metacyc:L-phenylalanine degradation IV (mammalian, via side chain): 3, 3
- metacyc:(R)- and (S)-3-hydroxybutanoate biosynthesis (engineered): 3, 5
- metacyc:2-methylpropene degradation: 3, 5
- metacyc:acetoacetate degradation (to acetyl CoA): 3, 5
- metacyc:acetyl-CoA fermentation to butanoate II: 3, 5
- metacyc:isoprene biosynthesis II (engineered): 3, 4
- metacyc:methyl tert-butyl ether degradation: 3, 5
- metacyc:mevalonate pathway I: 3, 4
- metacyc:mevalonate pathway II (archaea): 3, 4
- metacyc:mevalonate pathway III (archaea): 3, 4
- metacyc:pyruvate fermentation to acetone: 3, 5
- metacyc:nucleoside and nucleotide degradation (archaea): 3, 3
- metacyc:phosphopantothenate biosynthesis I: 3, 4
- metacyc:heme biosynthesis I (aerobic): 3, 3
- metacyc:heme biosynthesis II (anaerobic): 3, 3
- metacyc:superpathway of heme biosynthesis from uroporphyrinogen-III: 3, 3
- metacyc:adenosylcobalamin salvage from cobinamide II: 3, 3
- metacyc:fatty acid salvage: 3, 4
- metacyc:L-arginine degradation III (arginine decarboxylase/agmatinase pathway): 3, 3
- metacyc:putrescine biosynthesis I: 3, 3
- seed:Propionyl-CoA to Succinyl-CoA Module: 3, 2
- seed:Propionyl-CoA to Succinyl-CoA Module/PropanoylCoA to SuccinylCoA: 3, 2
- metacyc:all-trans-farnesol biosynthesis: 3, 2
- metacyc:bisabolene biosynthesis (engineered): 3, 2
- metacyc:trans, trans-farnesyl diphosphate biosynthesis: 3, 2
- metacyc:L-threonine degradation I: 3, 6
- seed:Phosphate metabolism: 3, 7
- seed:Phosphate metabolism/Pyrophosphate to Orthophosphate: 3, 7
- metacyc:photorespiration: 3, 4
- metacyc:UDP-N-acetyl-D-glucosamine biosynthesis I: 3, 2
- metacyc:N-acetylneuraminate and N-acetylmannosamine degradation I: 3, 3